AGORA 1.03 Aeromonas media WS: Purine synthesis
Organism: Aeromonas media WS
13 reactions and 13 genes.

reaction | equation | compartment | EC | gene rule | PMID
ADSL1r: adenylsuccinate lyase | N6-(1,2-Dicarboxyethyl)-AMP <=> AMP + Fumarate | cytosol | 4.3.2.2 | g.239700.CDS.3347 or g.239700.CDS.3347 | -
ADSL2r: adenylosuccinate lyase | (S)-2-[5-Amino-1-(5-phospho-D-ribosyl)imidazole-4-carboxamido]succinate <=> 5-Amino-1-(5-Phospho-D-ribosyl)imidazole-4-carboxamide + Fumarate | cytosol | 4.3.2.2 | g.239700.CDS.3347 or g.239700.CDS.3347 | -
AICART: Phosphoribosylaminoimidazolecarboxamide Formyltransferase | 10-Formyltetrahydrofolate + 5-Amino-1-(5-Phospho-D-ribosyl)imidazole-4-carboxamide <=> 5-Formamido-1-(5-phospho-D-ribosyl)imidazole-4-carboxamide + 5,6,7,8-Tetrahydrofolate | cytosol | 2.1.2.3 | g.239700.CDS.1958 and g.239700.CDS.1958 | -
IMPC: IMP Cyclohydrolase | H2O + IMP <=> 5-Formamido-1-(5-phospho-D-ribosyl)imidazole-4-carboxamide | cytosol | 2.1.2.3, 3.5.4.10 | g.239700.CDS.1958 and g.239700.CDS.1958 | -
GLUPRT: Glutamine Phosphoribosyldiphosphate Amidotransferase | L-glutamine + H2O + 5-Phospho-alpha-D-ribose 1-diphosphate => L-glutamate(1-) + Diphosphate + 5-Phospho-beta-D-ribosylamine | cytosol | 2.4.2.14 | g.239700.CDS.1831 or g.239700.CDS.4167 | -
PRAGS: phosphoribosylglycinamide synthetase | ATP + Glycine + 5-Phospho-beta-D-ribosylamine => ADP + N1-(5-Phospho-D-ribosyl)glycinamide + H+ + phosphate | cytosol | - | g.239700.CDS.2772 | -
GARFTi: phosphoribosylglycinamide formyltransferase, irreversible | 10-Formyltetrahydrofolate + N1-(5-Phospho-D-ribosyl)glycinamide => N2-Formyl-N1-(5-phospho-D-ribosyl)glycinamide + H+ + 5,6,7,8-Tetrahydrofolate | cytosol | - | g.239700.CDS.2847 or g.239700.CDS.2847 | -
PRFGS: Phosphoribosylformylglycinamidine Synthase | ATP + N2-Formyl-N1-(5-phospho-D-ribosyl)glycinamide + L-glutamine + H2O => ADP + 2-(Formamido)-N1-(5-phospho-D-ribosyl)acetamidine + L-glutamate(1-) + H+ + phosphate | cytosol | 6.3.5.3 | g.239700.CDS.1253 and unknown gene and g.239700.CDS.1253 | -
PRAIS: phosphoribosylaminoimidazole synthase | ATP + 2-(Formamido)-N1-(5-phospho-D-ribosyl)acetamidine => ADP + 5-amino-1-(5-phospho-D-ribosyl)imidazole + 2 H+ + phosphate | cytosol | 6.3.3.1 | g.239700.CDS.2749 or g.239700.CDS.2749 | -
AIRC4: Phosphoribosylaminoimidazole carboxylase | 5-amino-1-(5-phospho-D-ribosyl)imidazole + ATP + Bicarbonate => 5-amino-1-(5-phospho-D-ribosyl)imidazole-4-carboxylate + ADP + H+ + phosphate | cytosol | - | g.239700.CDS.2270 and g.239700.CDS.2615 | -
PRASCSi: phosphoribosylaminoimidazolesuccinocarboxamide synthase | 5-amino-1-(5-phospho-D-ribosyl)imidazole-4-carboxylate + L-aspartate(1-) + ATP => (S)-2-[5-Amino-1-(5-phospho-D-ribosyl)imidazole-4-carboxamido]succinate + ADP + H+ + phosphate | cytosol | 6.3.2.6 | g.239700.CDS.1799 or g.239700.CDS.2749 | -
GART: GAR transformylase-T | ATP + Formate + N1-(5-Phospho-D-ribosyl)glycinamide => ADP + N2-Formyl-N1-(5-phospho-D-ribosyl)glycinamide + H+ + phosphate | cytosol | 2.1.2, 2.1.2.- | g.239700.CDS.347 | -
INSK: Insosine Kinase | ATP + Inosine => ADP + H+ + IMP | cytosol | 2.7.1.73 | g.239700.CDS.2871 | -